A KEGG organism pathway
Organism: Aestuarium zhoushanense (Prokaryotes > Bacteria > Alphaproteobacteria > Aestuarium) (part 6 of 8)
Derived from the reference map by orthology, which does not show that the pathway is active here.

Further reactions:
2-Oxoglutarate <=> Succinyl-CoA. 2-Oxoglutarate + CoA + NAD+ <=> Succinyl-CoA + CO2 + NADH + H+ (R08549, EC 1.2.1.105). Catalysed by 2-oxoglutarate dehydrogenase E1 component: B9057_02145; dihydrolipoyl dehydrogenase: B9057_02130, B9057_08475; 2-oxoglutarate dehydrogenase E2 component (dihydrolipoamide succinyltransferase): B9057_02140.
D-Glutamate <=> D-Glutamine. D-Glutamine + H2O <=> D-Glutamate + Ammonia (R01579, EC 3.5.1.2). Catalysed by phosphoribosylformylglycinamidine synthase subunit PurQ / glutaminase: B9057_06300.
Long-chain acyl-[acyl-carrier protein] <=> 5'-Methylthioadenosine. Acyl-[acyl-carrier protein] + S-Adenosyl-L-methionine <=> Acyl-carrier protein + 5'-Methylthioadenosine + N-Acyl-L-homoserine lactone (R08940, EC 2.3.1.184). Catalysed by acyl homoserine lactone synthase: B9057_00680.
2-Methylpropanoyl-CoA <=> 2-Methylprop-2-enoyl-CoA. 2-Methylpropanoyl-CoA + Acceptor <=> 2-Methylprop-2-enoyl-CoA + Reduced acceptor (R02661, EC 1.3.8.7). Catalysed by acyl-CoA dehydrogenase: B9057_03230, B9057_06430.
2-Methylprop-2-enoyl-CoA <=> (S)-3-Hydroxyisobutyryl-CoA. 2-Methylprop-2-enoyl-CoA + H2O <=> (S)-3-Hydroxyisobutyryl-CoA (R04224, EC 4.2.1.17). Catalysed by 3-hydroxyacyl-CoA dehydrogenase / enoyl-CoA hydratase / 3-hydroxybutyryl-CoA epimerase: B9057_09450.
(S)-3-Hydroxyisobutyrate <=> (S)-Methylmalonate semialdehyde. (S)-3-Hydroxyisobutyrate + NAD+ <=> (S)-Methylmalonate semialdehyde + NADH + H+ (R05066, EC 1.1.1.31). Catalysed by 3-hydroxyisobutyrate dehydrogenase: B9057_03310, B9057_08455, B9057_09620.
(S)-Methylmalonate semialdehyde <=> Propanoyl-CoA. (S)-Methylmalonate semialdehyde + CoA + NAD+ <=> Propanoyl-CoA + CO2 + NADH + H+ (R00935, EC 1.2.1.27). Catalysed by malonate-semialdehyde dehydrogenase (acetylating) / methylmalonate-semialdehyde dehydrogenase: B9057_08440.
(S)-Methylmalonate semialdehyde <=> Methylmalonate. (S)-Methylmalonate semialdehyde + NAD+ + H2O <=> Methylmalonate + NADH + H+ (R03869, EC 1.2.1.3). Catalysed by aldehyde dehydrogenase (NAD+): B9057_00165, B9057_02520.
D-Phenylalanine <=> Phenylpyruvate. D-Phenylalanine + 2-Oxoglutarate <=> Phenylpyruvate + D-Glutamate (R01582, EC 2.6.1.21). Catalysed by D-alanine transaminase: B9057_11510.
2-Phenylacetamide <=> Phenylacetic acid. 2-Phenylacetamide + H2O <=> Phenylacetic acid + Ammonia (R02540, EC 3.5.1.4). Catalysed by amidase: B9057_07595, amiE (B9057_16525).
3-Fumarylpyruvate <=> Fumarate + Pyruvate. 3-Fumarylpyruvate + H2O <=> Fumarate + Pyruvate (R01085, EC 3.7.1.20). Catalysed by fumarylpyruvate hydrolase: B9057_02790.
L-Phenylalanine <=> 2-Phenylacetamide. L-Phenylalanine + Oxygen <=> 2-Phenylacetamide + CO2 (R00698, EC 1.11.1.21). Catalysed by catalase-peroxidase: B9057_15425.
Mandelonitrile <=> Prunasin. Prunasin + H2O <=> Mandelonitrile + D-Glucose (R02558, EC 3.2.1.21). Catalysed by beta-glucosidase: B9057_03530.
Prunasin <=> Amygdalin. Prunasin + D-Glucose <=> Amygdalin + H2O (R02985, EC 3.2.1.21). Catalysed by beta-glucosidase: B9057_03530.
Quercetin <=> Isoquercitrin. Isoquercitrin + H2O <=> Quercetin + beta-D-Glucose (R13065, EC 3.2.1.21). Catalysed by beta-glucosidase: B9057_03530.
4-Coumaryl alcohol <=> p-Hydroxyphenyl lignin (R04007, EC 1.11.1.21). Catalysed by catalase-peroxidase: B9057_15425.
Coniferyl alcohol <=> Guaiacyl lignin (R02596, EC 1.11.1.21). Catalysed by catalase-peroxidase: B9057_15425.
Sinapyl alcohol <=> Syringyl lignin (R03919, EC 1.11.1.21). Catalysed by catalase-peroxidase: B9057_15425.
Itaconate <=> Itaconyl-CoA. ATP + Itaconate + CoA <=> ADP + Orthophosphate + Itaconyl-CoA (R02404, EC 6.2.1.5). Catalysed by succinyl-CoA synthetase alpha subunit: B9057_02155; succinyl-CoA synthetase beta subunit: B9057_02160.
2-Deoxy-5-keto-D-gluconic acid 6-phosphate <=> 2-Deoxy-5-keto-D-gluconic acid. 2-Deoxy-5-keto-D-gluconic acid + ATP <=> 2-Deoxy-5-keto-D-gluconic acid 6-phosphate + ADP (R05661, EC 2.7.1.92). Catalysed by 5-dehydro-2-deoxygluconokinase: B9057_15575, B9057_15610.
GTP <=> GMP. GTP + H2O <=> GMP + Diphosphate (R00426, EC 3.6.1.9). Catalysed by nucleoside triphosphate diphosphatase: B9057_08405.
GTP <=> Guanosine 3'-diphosphate 5'-triphosphate. ATP + GTP <=> AMP + Guanosine 3'-diphosphate 5'-triphosphate (R00429, EC 2.7.6.5). Catalysed by GTP diphosphokinase / guanosine-3',5'-bis(diphosphate) 3'-diphosphatase: B9057_00730.
Guanosine 3'-diphosphate 5'-triphosphate <=> Guanosine 3',5'-bis(diphosphate). Guanosine 3'-diphosphate 5'-triphosphate + H2O <=> Guanosine 3',5'-bis(diphosphate) + Orthophosphate (R03409, EC 3.6.1.11, 3.6.1.40). Catalysed by exopolyphosphatase / guanosine-5'-triphosphate,3'-diphosphate pyrophosphatase: B9057_05005, B9057_06690.
Guanosine 3',5'-bis(diphosphate) <=> GDP. Guanosine 3',5'-bis(diphosphate) + H2O <=> GDP + Diphosphate (R00336, EC 3.1.7.2). Catalysed by GTP diphosphokinase / guanosine-3',5'-bis(diphosphate) 3'-diphosphatase: B9057_00730.
GDP <=> GTP. GTP + Pyruvate <=> GDP + Phosphoenolpyruvate (R00430, EC 2.7.1.40). Catalysed by pyruvate kinase: B9057_11495.
Guanine <=> GMP. GMP + Diphosphate <=> Guanine + 5-Phospho-alpha-D-ribose 1-diphosphate (R01229, EC 2.4.2.22, 2.4.2.8). Catalysed by hypoxanthine phosphoribosyltransferase: B9057_06900; xanthine phosphoribosyltransferase: B9057_05895.
Xanthine <=> Xanthosine 5'-phosphate. Xanthosine 5'-phosphate + Diphosphate <=> Xanthine + 5-Phospho-alpha-D-ribose 1-diphosphate (R02142, EC 2.4.2.22, 2.4.2.8). Catalysed by hypoxanthine phosphoribosyltransferase: B9057_06900; xanthine phosphoribosyltransferase: B9057_05895.
Xanthosine 5'-phosphate <=> Xanthosine. Xanthosine 5'-phosphate + H2O <=> Xanthosine + Orthophosphate (R02719, EC 3.1.3.5). Catalysed by 5'/3'-nucleotidase: B9057_08665; 5'-nucleotidase / UDP-sugar diphosphatase: B9057_09385.
Xanthosine <=> Xanthine. Xanthosine + Orthophosphate <=> Xanthine + alpha-D-Ribose 1-phosphate (R02297, EC 2.4.2.1). Catalysed by purine-nucleoside phosphorylase: B9057_02240; purine-nucleoside phosphorylase: B9057_00650.
dGTP <=> dGMP. dGTP + H2O <=> dGMP + Diphosphate (R01855, EC 3.6.1.-). Catalysed by XTP/dITP diphosphohydrolase: B9057_13795.
dGTP <=> Deoxyguanosine. dGTP + H2O <=> Deoxyguanosine + Triphosphate (R01856, EC 3.1.5.1). Catalysed by dGTPase: B9057_08125.
Deoxyguanosine <=> dGMP. dGMP + H2O <=> Deoxyguanosine + Orthophosphate (R01968, EC 3.1.3.5, 3.1.3.89). Catalysed by 5'/3'-nucleotidase: B9057_08665; 5'-nucleotidase: B9057_13950; 5'-nucleotidase / UDP-sugar diphosphatase: B9057_09385.
Deoxyguanosine <=> Guanine. Deoxyguanosine + Orthophosphate <=> Guanine + 2-Deoxy-D-ribose 1-phosphate (R01969, EC 2.4.2.1). Catalysed by purine-nucleoside phosphorylase: B9057_02240; purine-nucleoside phosphorylase: B9057_00650.
Tetrahydrofolate <=> 10-Formyltetrahydrofolate. 10-Formyltetrahydrofolate + H2O <=> Formate + Tetrahydrofolate (R00944, EC 3.5.1.10). Catalysed by formyltetrahydrofolate deformylase: B9057_10635.
Folinic acid <=> 5,10-Methenyltetrahydrofolate. ATP + Folinic acid + H+ <=> ADP + Orthophosphate + 5,10-Methenyltetrahydrofolate (R02301, EC 6.3.3.2). Catalysed by 5-formyltetrahydrofolate cyclo-ligase: B9057_04855.
Tetrahydrofolate <=> 10-Formyltetrahydrofolate. L-Methionyl-tRNA + 10-Formyltetrahydrofolate <=> Tetrahydrofolate + N-Formylmethionyl-tRNA (R03940, EC 2.1.2.9). Catalysed by methionyl-tRNA formyltransferase: B9057_00525.
Tetrahydrofolate <=> 5,10-Methenyltetrahydrofolate. 5'-Phosphoribosylglycinamide + 5,10-Methenyltetrahydrofolate + H2O <=> 5'-Phosphoribosyl-N-formylglycinamide + Tetrahydrofolate (R04326, EC 2.1.2.2). Catalysed by phosphoribosylglycinamide formyltransferase 1: B9057_06465.
L-Methionine <=> Methanethiol. O-Acetyl-L-homoserine + Methanethiol <=> L-Methionine + Acetate (R00651, EC 2.5.1.49). Catalysed by O-acetylhomoserine (thiol)-lyase: B9057_10720.
Thiosulfate <=> Sulfite. Thiosulfate + Cyanide ion <=> Sulfite + Thiocyanate (R01931, EC 2.8.1.1). Catalysed by thiosulfate/3-mercaptopyruvate sulfurtransferase: B9057_00345, B9057_15195.
AMP <=> Adenine. AMP + H2O <=> Adenine + D-Ribose 5-phosphate (R00182, EC 3.2.2.4). Catalysed by AMP nucleosidase: B9057_13280.
Adenosine <=> Adenine. Adenosine + Orthophosphate <=> Adenine + alpha-D-Ribose 1-phosphate (R01561, EC 2.4.2.1). Catalysed by purine-nucleoside phosphorylase: B9057_02240; purine-nucleoside phosphorylase: B9057_00650; purine-nucleoside/S-methyl-5'-thioadenosine phosphorylase / adenosine deaminase: B9057_04430.
AMP <=> Adenine. AMP + Diphosphate <=> Adenine + 5-Phospho-alpha-D-ribose 1-diphosphate (R00190, EC 2.4.2.7). Catalysed by adenine phosphoribosyltransferase: B9057_01855.
ATP <=> AMP. ATP + H2O <=> AMP + Diphosphate (R00087, EC 3.6.1.9). Catalysed by nucleoside triphosphate diphosphatase: B9057_08405.
dATP <=> dADP. dATP + Pyruvate <=> dADP + Phosphoenolpyruvate (R01138, EC 2.7.1.40). Catalysed by pyruvate kinase: B9057_11495.
dADP <=> dAMP. ATP + dAMP <=> ADP + dADP (R01547, EC 2.7.4.3). Catalysed by adenylate kinase: B9057_01095.
dAMP <=> Deoxyadenosine. dAMP + H2O <=> Deoxyadenosine + Orthophosphate (R02088, EC 3.1.3.5, 3.1.3.89). Catalysed by 5'/3'-nucleotidase: B9057_08665; 5'-nucleotidase: B9057_13950; 5'-nucleotidase / UDP-sugar diphosphatase: B9057_09385.
Deoxyadenosine <=> Deoxyinosine. Deoxyadenosine + H2O <=> Deoxyinosine + Ammonia (R02556, EC 3.5.4.4). Catalysed by adenosine deaminase: B9057_09490.
Deoxyadenosine <=> Adenine. Deoxyadenosine + Orthophosphate <=> Adenine + 2-Deoxy-D-ribose 1-phosphate (R02557, EC 2.4.2.1). Catalysed by purine-nucleoside phosphorylase: B9057_02240; purine-nucleoside phosphorylase: B9057_00650.
L-Methionine <=> L-Methionine S-oxide. L-Methionine + Thioredoxin disulfide + H2O <=> L-Methionine S-oxide + Thioredoxin (R02025, EC 1.8.4.14). Catalysed by L-methionine (R)-S-oxide reductase: B9057_00155.
Cob(I)yrinate a,c diamide <=> Adenosyl cobyrinate a,c diamide. Cob(I)yrinate a,c diamide + ATP <=> Adenosyl cobyrinate a,c diamide + Triphosphate (R05220, EC 2.5.1.17). Catalysed by cob(I)alamin adenosyltransferase: B9057_00855; cob(I)alamin adenosyltransferase: B9057_00395.
1-(5'-Phosphoribosyl)-5-amino-4-imidazolecarboxamide <=> 5-Amino-4-imidazolecarboxyamide. 1-(5'-Phosphoribosyl)-5-amino-4-imidazolecarboxamide + Diphosphate <=> 5-Amino-4-imidazolecarboxyamide + 5-Phospho-alpha-D-ribose 1-diphosphate (R04378, EC 2.4.2.7). Catalysed by adenine phosphoribosyltransferase: B9057_01855.
Hypoxanthine <=> Adenine. Adenine + H2O <=> Hypoxanthine + Ammonia (R01244, EC 3.5.4.2). Catalysed by adenine deaminase: B9057_09850.
Hypoxanthine <=> Deoxyinosine. Deoxyinosine + Orthophosphate <=> Hypoxanthine + 2-Deoxy-D-ribose 1-phosphate (R02748, EC 2.4.2.1). Catalysed by purine-nucleoside phosphorylase: B9057_02240; purine-nucleoside phosphorylase: B9057_00650.
IMP <=> Hypoxanthine. IMP + Diphosphate <=> Hypoxanthine + 5-Phospho-alpha-D-ribose 1-diphosphate (R01132, EC 2.4.2.8). Catalysed by hypoxanthine phosphoribosyltransferase: B9057_06900.
Dimethylallyl diphosphate <=> tRNA containing 6-isopentenyladenosine. Dimethylallyl diphosphate + tRNA adenine <=> Diphosphate + tRNA containing 6-isopentenyladenosine (R01122, EC 2.5.1.75). Catalysed by tRNA dimethylallyltransferase: B9057_06515.
alpha-D-Glucose <=> D-Fructose (R00878, EC 5.3.1.5). Catalysed by xylose isomerase: B9057_04220.
D-Fructose <=> D-Fructose 6-phosphate. ATP + D-Fructose <=> ADP + D-Fructose 6-phosphate (R00760, EC 2.7.1.4). Catalysed by fructokinase: B9057_04720.
D-Fructose 1-phosphate <=> Glycerone phosphate. D-Fructose 1-phosphate <=> Glycerone phosphate + D-Glyceraldehyde (R02568, EC 4.1.2.13). Catalysed by fructose-bisphosphate aldolase, class I: B9057_05700; fructose-bisphosphate aldolase, class II: B9057_15600.
D-Mannose <=> D-Mannose 6-phosphate. Protein N(pi)-phospho-L-histidine + D-Mannose <=> Protein histidine + D-Mannose 6-phosphate (R02630, EC 2.7.1.191). Catalysed by mannose PTS system EIIA component: B9057_00785.
alpha-D-Glucose <=> beta-D-Glucose (R01602, EC 5.1.3.3). Catalysed by aldose 1-epimerase: B9057_11345.
beta-D-Glucose <=> beta-D-Glucose 6-phosphate. ATP + beta-D-Glucose <=> ADP + beta-D-Glucose 6-phosphate (R01600, EC 2.7.1.2). Catalysed by glucokinase: B9057_06640.
CTP <=> CMP. CTP + H2O <=> CMP + Diphosphate (R00515, EC 3.6.1.9, 3.6.1.-). Catalysed by nucleoside triphosphate diphosphatase: B9057_08405; nucleoside triphosphate pyrophosphatase: B9057_01960, B9057_13840.
CMP <=> Cytidine. CMP + H2O <=> Cytidine + Orthophosphate (R00511, EC 3.1.3.5). Catalysed by 5'/3'-nucleotidase: B9057_08665; 5'-nucleotidase / UDP-sugar diphosphatase: B9057_09385.
Cytidine <=> Uridine. Cytidine + H2O <=> Uridine + Ammonia (R01878, EC 3.5.4.5). Catalysed by cytidine deaminase: B9057_09505.
Uracil <=> Pseudouridine 5'-phosphate. Uracil + D-Ribose 5-phosphate <=> Pseudouridine 5'-phosphate + H2O (R01055, EC 4.2.1.70). Catalysed by pseudouridylate synthase: B9057_07125.
CDP <=> CMP. ATP + CMP <=> ADP + CDP (R00512, EC 2.7.4.25). Catalysed by CMP/dCMP kinase: B9057_00640.
dCTP <=> dUTP. dCTP + H2O <=> dUTP + Ammonia (R02325, EC 3.5.4.13). Catalysed by dCTP deaminase: B9057_08075.
dUDP <=> dUMP. ATP + dUMP <=> ADP + dUDP (R02098, EC 2.7.4.9). Catalysed by dTMP kinase: B9057_03765.
D-Lysine <=> 6-Amino-2-oxohexanoate. D-Lysine + 2-Oxo acid <=> 6-Amino-2-oxohexanoate + D-Amino acid (R02851, EC 2.6.1.21). Catalysed by D-alanine transaminase: B9057_11510.
L-Serine <=> Dehydroalanine. L-Serine <=> Dehydroalanine + H2O (R00590, EC 4.3.1.17). Catalysed by L-serine dehydratase: B9057_10800.
L-Serine <=> 5,10-Methylenetetrahydromethanopterin. L-Serine + 5,6,7,8-Tetrahydromethanopterin <=> 5,10-Methylenetetrahydromethanopterin + Glycine + H2O (R09099, EC 2.1.2.1). Catalysed by glycine hydroxymethyltransferase: glyA.
N-Acetyl-D-glucosamine <=> N-Acetyl-alpha-D-glucosamine 1-phosphate. N-Acetyl-D-glucosamine + ATP <=> N-Acetyl-alpha-D-glucosamine 1-phosphate + ADP (R08968, EC 2.7.1.162, 2.7.1.-). Catalysed by N-acetylmuramate 1-kinase: B9057_13920.
Chitobiose <=> N-Acetyl-D-glucosamine. Chitobiose + H2O <=> 2 N-Acetyl-D-glucosamine (R00022, EC 3.2.1.52). Catalysed by beta-N-acetylhexosaminidase: B9057_08100.
Uroporphyrinogen I <=> Coproporphyrinogen I. Uroporphyrinogen I <=> Coproporphyrinogen I + 4 CO2 (R04972, EC 4.1.1.37). Catalysed by uroporphyrinogen decarboxylase: B9057_11385.
Heme <=> Heme O. Heme + H2O + trans,trans-Farnesyl diphosphate <=> Heme O + Diphosphate (R07411, EC 2.5.1.141). Catalysed by heme o synthase: B9057_01710.
Heme O <=> Heme A. Heme O + H2O + 2 Acceptor <=> Heme A + 2 Reduced acceptor (R07412, EC 1.17.99.9). Catalysed by heme a synthase: B9057_06785.
Hydroxyproline <=> L-1-Pyrroline-3-hydroxy-5-carboxylate. Hydroxyproline + NAD+ <=> L-1-Pyrroline-3-hydroxy-5-carboxylate + NADH + H+ (R03291, EC 1.5.1.2). Catalysed by pyrroline-5-carboxylate reductase: B9057_01480, B9057_04310.
Hydroxyproline <=> L-1-Pyrroline-3-hydroxy-5-carboxylate. Hydroxyproline + NADP+ <=> L-1-Pyrroline-3-hydroxy-5-carboxylate + NADPH + H+ (R03293, EC 1.5.1.2). Catalysed by pyrroline-5-carboxylate reductase: B9057_01480, B9057_04310.
alpha-D-Ribose 1-phosphate <=> D-Ribose 5-phosphate (R01057, EC 5.4.2.2, 5.4.2.7). Catalysed by phosphoglucomutase: B9057_10245; phosphopentomutase: B9057_09495.
UMP <=> UTP. UTP + H2O <=> UMP + Diphosphate (R00662, EC 3.6.1.9, 3.6.1.-). Catalysed by nucleoside triphosphate diphosphatase: B9057_08405; nucleoside triphosphate pyrophosphatase: B9057_01960, B9057_13840.
UMP <=> Uridine. UMP + H2O <=> Uridine + Orthophosphate (R00963, EC 3.1.3.5). Catalysed by 5'/3'-nucleotidase: B9057_08665; 5'-nucleotidase / UDP-sugar diphosphatase: B9057_09385.
UMP <=> Uracil. UMP + Diphosphate <=> Uracil + 5-Phospho-alpha-D-ribose 1-diphosphate (R00966, EC 2.4.2.9). Catalysed by uracil phosphoribosyltransferase: B9057_09485.
Thiamin diphosphate <=> Thiamin monophosphate. Thiamin diphosphate + H2O <=> Thiamin monophosphate + Orthophosphate (R00615, EC 3.6.1.-). Catalysed by ribosome biogenesis GTPase / thiamine phosphate phosphatase: B9057_02515.
Thiamin diphosphate <=> Thiamin triphosphate. Thiamin diphosphate + ADP <=> Thiamin triphosphate + AMP (R11319, EC 2.7.4.3). Catalysed by adenylate kinase: B9057_01095.
Inositol 1-phosphate <=> myo-Inositol. Inositol 1-phosphate + H2O <=> myo-Inositol + Orthophosphate (R01185, EC 3.1.3.25). Catalysed by myo-inositol-1(or 4)-monophosphatase: B9057_10285, B9057_13135.
myo-Inositol <=> 2,4,6/3,5-Pentahydroxycyclohexanone. myo-Inositol + NAD+ <=> 2,4,6/3,5-Pentahydroxycyclohexanone + NADH + H+ (R01183, EC 1.1.1.18). Catalysed by myo-inositol 2-dehydrogenase / D-chiro-inositol 1-dehydrogenase: B9057_15570.
2,4,6/3,5-Pentahydroxycyclohexanone <=> 3D-3,5/4-Trihydroxycyclohexane-1,2-dione. 2,4,6/3,5-Pentahydroxycyclohexanone <=> 3D-3,5/4-Trihydroxycyclohexane-1,2-dione + H2O (R02782, EC 4.2.1.44). Catalysed by inosose dehydratase: B9057_15585, B9057_15620.
3D-3,5/4-Trihydroxycyclohexane-1,2-dione <=> 5-Deoxy-D-glucuronate. 3D-3,5/4-Trihydroxycyclohexane-1,2-dione + H2O <=> 5-Deoxy-D-glucuronate (R08603, EC 3.7.1.22). Catalysed by 3D-(3,5/4)-trihydroxycyclohexane-1,2-dione acylhydrolase (decyclizing): B9057_15580.
5-Deoxy-D-glucuronate <=> 2-Deoxy-5-keto-D-gluconic acid (R08503, EC 5.3.1.30). Catalysed by 5-deoxy-glucuronate isomerase: B9057_15595, B9057_15605.
2-Polyprenyl-6-methoxyphenol <=> 2-Polyprenyl-6-methoxy-1,4-benzoquinone. 2-Polyprenyl-6-methoxyphenol + Oxygen <=> 2-Polyprenyl-6-methoxy-1,4-benzoquinone + H2O (R08773, EC 1.14.13.-). Catalysed by 2-octaprenyl-6-methoxyphenol hydroxylase: B9057_03655.
2-Polyprenyl-6-methoxy-1,4-benzoquinone <=> 2-Polyprenyl-3-methyl-6-methoxy-1,4-benzoquinone. 2-Polyprenyl-6-methoxy-1,4-benzoquinone + S-Adenosyl-L-methionine <=> 2-Polyprenyl-3-methyl-6-methoxy-1,4-benzoquinone + S-Adenosyl-L-homocysteine (R08774). Catalysed by demethylmenaquinone methyltransferase / 2-methoxy-6-polyprenyl-1,4-benzoquinol methylase: B9057_14160.
Links Ubiquinol and Ubiquinone. 2 Ubiquinol + Oxygen + 8 H+ <=> 2 Ubiquinone + 2 H2O + 8 H+ (R11335, EC 7.1.1.3). Catalysed by cytochrome o ubiquinol oxidase subunit II: B9057_14365; cytochrome o ubiquinol oxidase subunit I: B9057_14360.
Carboxynorspermidine <=> Norspermidine. Carboxynorspermidine <=> Norspermidine + CO2 (R09082, EC 4.1.1.96). Catalysed by carboxynorspermidine decarboxylase: B9057_03205.
meso-2,6-Diaminoheptanedioate <=> UDP-N-acetylmuramoyl-L-alanyl-gamma-D-glutamyl-meso-2,6-diaminopimelate. ATP + UDP-N-acetylmuramoyl-L-alanyl-D-glutamate + meso-2,6-Diaminoheptanedioate <=> ADP + Orthophosphate + UDP-N-acetylmuramoyl-L-alanyl-gamma-D-glutamyl-meso-2,6-diaminopimelate (R02788, EC 6.3.2.13). Catalysed by UDP-N-acetylmuramoyl-L-alanyl-D-glutamate--2,6-diaminopimelate ligase: B9057_09250.
UDP-N-acetylmuramoyl-L-alanyl-gamma-D-glutamyl-meso-2,6-diaminopimelate <=> UDP-N-acetylmuramoyl-L-alanyl-D-glutamyl-6-carboxy-L-lysyl-D-alanyl-D-alanine. ATP + UDP-N-acetylmuramoyl-L-alanyl-gamma-D-glutamyl-meso-2,6-diaminopimelate + D-Alanyl-D-alanine <=> ADP + Orthophosphate + UDP-N-acetylmuramoyl-L-alanyl-D-glutamyl-6-carboxy-L-lysyl-D-alanyl-D-alanine (R04617, EC 6.3.2.10). Catalysed by UDP-N-acetylmuramoyl-tripeptide--D-alanyl-D-alanine ligase: B9057_09245.
UDP-N-acetylmuramoyl-L-alanyl-D-glutamyl-6-carboxy-L-lysyl-D-alanyl-D-alanine <=> Undecaprenyl-diphospho-N-acetylmuramoyl-L-alanyl-D-glutamyl-meso-2,6-diaminopimeloyl-D-alanyl-D-alanine. UDP-N-acetylmuramoyl-L-alanyl-D-glutamyl-6-carboxy-L-lysyl-D-alanyl-D-alanine + di-trans,poly-cis-Undecaprenyl phosphate <=> UMP + Undecaprenyl-diphospho-N-acetylmuramoyl-L-alanyl-D-glutamyl-meso-2,6-diaminopimeloyl-D-alanyl-D-alanine (R05630, EC 2.7.8.13). Catalysed by phospho-N-acetylmuramoyl-pentapeptide-transferase: B9057_09240.
Undecaprenyl-diphospho-N-acetylmuramoyl-L-alanyl-D-glutamyl-meso-2,6-diaminopimeloyl-D-alanyl-D-alanine <=> Undecaprenyl-diphospho-N-acetylmuramoyl-(N-acetylglucosamine)-L-alanyl-D-glutamyl-meso-2,6-diaminopimeloyl-D-alanyl-D-alanine. Undecaprenyl-diphospho-N-acetylmuramoyl-L-alanyl-D-glutamyl-meso-2,6-diaminopimeloyl-D-alanyl-D-alanine + UDP-N-acetyl-alpha-D-glucosamine <=> Undecaprenyl-diphospho-N-acetylmuramoyl-(N-acetylglucosamine)-L-alanyl-D-glutamyl-meso-2,6-diaminopimeloyl-D-alanyl-D-alanine + UDP (R05032, EC 2.4.1.227). Catalysed by UDP-N-acetylglucosamine--N-acetylmuramyl-(pentapeptide) pyrophosphoryl-undecaprenol N-acetylglucosamine transferase: B9057_09220.
UDP-glucose <=> D-Glucose 1-phosphate. UDP-glucose + H2O <=> UMP + D-Glucose 1-phosphate (R00287, EC 3.6.1.9). Catalysed by nucleoside triphosphate diphosphatase: B9057_08405.
Sucrose <=> D-Glucose + D-Fructose. Sucrose + H2O <=> D-Fructose + D-Glucose (R00801, EC 3.2.1.20). Catalysed by alpha-glucosidase: B9057_06665.
Cellobiose <=> D-Glucose. Cellobiose + H2O <=> 2 D-Glucose (R00306, EC 3.2.1.21). Catalysed by beta-glucosidase: B9057_03530.
Cellodextrin <=> Cellobiose. Cellodextrin + (n-2) H2O <=> (n-2) D-Glucose + Cellobiose (R02887, EC 3.2.1.21). Catalysed by beta-glucosidase: B9057_03530.
beta-D-Glucoside <=> D-Glucose. beta-D-Glucoside + H2O <=> D-Glucose + ROH (R03527, EC 3.2.1.21). Catalysed by beta-glucosidase: B9057_03530.
D-Glucuronolactone <=> D-Glucarate. D-Glucuronolactone + NAD+ + 2 H2O <=> D-Glucarate + NADH + H+ (R02957, EC 1.2.1.3). Catalysed by aldehyde dehydrogenase (NAD+): B9057_00165, B9057_02520.
2,5-Dioxopentanoate <=> 2-Oxoglutarate. 2,5-Dioxopentanoate + NAD+ + H2O <=> 2-Oxoglutarate + NADH + H+ (R11768, EC 1.2.1.-). Catalysed by alpha-ketoglutaric semialdehyde dehydrogenase: B9057_07845.
2-Dehydro-3-deoxy-L-arabinonate <=> 2,5-Dioxopentanoate. 2-Dehydro-3-deoxy-L-arabinonate <=> 2,5-Dioxopentanoate + H2O (R02278, EC 4.2.1.43). Catalysed by 2-keto-3-deoxy-L-arabinonate dehydratase: B9057_15760.
L-Arabinonate <=> 2-Dehydro-3-deoxy-L-arabinonate. L-Arabinonate <=> 2-Dehydro-3-deoxy-L-arabinonate + H2O (R02522, EC 4.2.1.25). Catalysed by L-arabonate dehydrase: B9057_15770.
O-Succinyl-L-homoserine <=> L-Homocysteine. O-Succinyl-L-homoserine + Hydrogen sulfide <=> L-Homocysteine + Succinate (R01288, EC 2.5.1.-). Catalysed by O-succinylhomoserine sulfhydrylase: B9057_03570.
Indole-3-acetaldehyde <=> Indole-3-acetate. Indole-3-acetaldehyde + NAD+ + H2O <=> Indole-3-acetate + NADH + H+ (R02678, EC 1.2.1.3). Catalysed by aldehyde dehydrogenase (NAD+): B9057_00165, B9057_02520.
(Indol-3-yl)acetamide <=> Indole-3-acetate. (Indol-3-yl)acetamide + H2O <=> Indole-3-acetate + Ammonia (R03096, EC 3.5.1.4). Catalysed by amidase: B9057_07595, amiE.
3-Indoleacetonitrile <=> Indole-3-acetate. 3-Indoleacetonitrile + 2 H2O <=> Indole-3-acetate + Ammonia (R03093, EC 3.5.5.1). Catalysed by nitrilase: B9057_04100.
3-Oxoadipyl-CoA <=> 3-Oxoadipate. Succinyl-CoA + 3-Oxoadipate <=> Succinate + 3-Oxoadipyl-CoA (R02990, EC 2.8.3.6). Catalysed by 3-oxoadipate CoA-transferase, alpha subunit: B9057_07815; 3-oxoadipate CoA-transferase, beta subunit: B9057_07810.
L-Formylkynurenine <=> Formylanthranilate. L-Formylkynurenine + H2O <=> Formylanthranilate + L-Alanine (R03936, EC 3.7.1.3). Catalysed by kynureninase: B9057_09050.
Anthranilate <=> L-Kynurenine. L-Kynurenine + H2O <=> Anthranilate + L-Alanine (R00987, EC 3.7.1.3). Catalysed by kynureninase: B9057_09050.
3-Hydroxyanthranilate <=> Cinnavalininate. 2 3-Hydroxyanthranilate + 4 Oxygen <=> Cinnavalininate + 2 Superoxide + 2 Hydrogen peroxide + 2 H+ (R02670, EC 1.11.1.21). Catalysed by catalase-peroxidase: B9057_15425.
Nicotinate D-ribonucleotide <=> Nicotinate. Nicotinate D-ribonucleotide + Diphosphate + ADP + Orthophosphate <=> Nicotinate + 5-Phospho-alpha-D-ribose 1-diphosphate + ATP + H2O + H+ (R01724, EC 6.3.4.21). Catalysed by nicotinate phosphoribosyltransferase: B9057_00070.
Nicotinate <=> Nicotinamide. Nicotinamide + H2O <=> Nicotinate + Ammonia (R01268, EC 3.5.1.19). Catalysed by nicotinamidase/pyrazinamidase: B9057_00060.
Nicotinate D-ribonucleotide <=> Deamino-NAD+. Deamino-NAD+ + H2O <=> AMP + Nicotinate D-ribonucleotide (R03004, EC 3.6.1.22, 3.6.1.9). Catalysed by NAD+ diphosphatase: B9057_11465; nucleoside triphosphate diphosphatase: B9057_08405.
Nicotinate D-ribonucleotide <=> Nicotinate D-ribonucleoside. Nicotinate D-ribonucleotide + H2O <=> Nicotinate D-ribonucleoside + Orthophosphate (R03346, EC 3.1.3.5). Catalysed by 5'/3'-nucleotidase: B9057_08665; 5'-nucleotidase / UDP-sugar diphosphatase: B9057_09385.
Nicotinate D-ribonucleoside <=> Nicotinate. Nicotinate D-ribonucleoside + Orthophosphate <=> Nicotinate + alpha-D-Ribose 1-phosphate + H+ (R02295, EC 2.4.2.1). Catalysed by purine-nucleoside phosphorylase: B9057_02240; purine-nucleoside phosphorylase: B9057_00650.
NAD+ <=> NADP+. ATP + NAD+ <=> ADP + NADP+ (R00104, EC 2.7.1.23). Catalysed by NAD+ kinase: B9057_09520.
NAD+ <=> NADP+. NADPH + NAD+ + H+ <=> NADP+ + NADH + H+ (R13176, EC 7.1.1.1). Catalysed by proton-translocating NAD(P)+ transhydrogenase subunit alpha: B9057_09040; proton-translocating NAD(P)+ transhydrogenase subunit beta: pntB (B9057_09035).
dGDP <=> dGTP. dGTP + Pyruvate <=> dGDP + Phosphoenolpyruvate (R01858, EC 2.7.1.40). Catalysed by pyruvate kinase: B9057_11495.
dGDP <=> dGMP. ATP + dGMP <=> ADP + dGDP (R02090, EC 2.7.4.8). Catalysed by guanylate kinase: B9057_07025.
dCDP <=> dCMP. ATP + dCMP <=> ADP + dCDP (R01665, EC 2.7.4.25). Catalysed by CMP/dCMP kinase: B9057_00640.
2-(alpha-D-Mannosyl)-3-phosphoglycerate <=> 2-O-(alpha-D-Mannosyl)-D-glycerate. 2-(alpha-D-Mannosyl)-3-phosphoglycerate + H2O <=> 2-O-(alpha-D-Mannosyl)-D-glycerate + Orthophosphate (R05790, EC 3.1.3.70). Catalysed by mannosyl-3-phosphoglycerate phosphatase: B9057_13125.
L-Alanine <=> Pyruvate. L-Alanine + NAD+ + H2O <=> Pyruvate + Ammonia + NADH + H+ (R00396, EC 1.4.1.1). Catalysed by alanine dehydrogenase: B9057_10595.
L-Alanine <=> D-Alanine (R00401, EC 5.1.1.1). Catalysed by alanine racemase: B9057_08615.
Formate <=> CO2. Formate + NAD+ <=> H+ + CO2 + NADH (R00519, EC 1.17.1.9). Catalysed by formate dehydrogenase major subunit: B9057_11180; formate dehydrogenase iron-sulfur subunit: B9057_11185; formate dehydrogenase subunit delta: B9057_11170; formate dehydrogenase subunit gamma: B9057_11190.
4-Guanidinobutanamide <=> 4-Guanidinobutanoate. 4-Guanidinobutanamide + H2O <=> 4-Guanidinobutanoate + Ammonia (R03180, EC 3.5.1.4). Catalysed by amidase: B9057_07595, amiE.
4-Guanidinobutanoate <=> 4-Aminobutanoate. 4-Guanidinobutanoate + H2O <=> 4-Aminobutanoate + Urea (R01990, EC 3.5.3.7). Catalysed by guanidinobutyrase: B9057_15520.
D-Arginine <=> 5-Guanidino-2-oxopentanoate. D-Arginine + 2-Oxo acid <=> 5-Guanidino-2-oxopentanoate + D-Amino acid (R02924, EC 2.6.1.21). Catalysed by D-alanine transaminase: B9057_11510.
Indole <=> L-Tryptophan. L-Serine + Indole <=> L-Tryptophan + H2O (R00674, EC 4.2.1.20). Catalysed by tryptophan synthase alpha chain: B9057_11810; tryptophan synthase beta chain: B9057_00605.
Pyridoxal phosphate <=> Pyridoxamine phosphate. Pyridoxamine phosphate + H2O + Oxygen <=> Pyridoxal phosphate + Ammonia + Hydrogen peroxide (R00277, EC 1.4.3.5). Catalysed by pyridoxamine 5'-phosphate oxidase: B9057_05910.
O-Phospho-L-serine <=> L-Cysteine. O-Phospho-L-serine + Hydrogen sulfide <=> L-Cysteine + Orthophosphate (R07274, EC 2.5.1.47). Catalysed by cysteine synthase: B9057_06400.
Thymine <=> Thymidine. Thymidine + Orthophosphate <=> Thymine + 2-Deoxy-D-ribose 1-phosphate (R01570, EC 2.4.2.4). Catalysed by thymidine phosphorylase: B9057_09500, B9057_16100.
Thymidine <=> dTMP. ATP + Thymidine <=> ADP + dTMP (R01567, EC 2.7.1.21). Catalysed by thymidine kinase: B9057_01495.
dTTP <=> dTMP. dTTP + H2O <=> dTMP + Diphosphate (R11323, EC 3.6.1.9, 3.6.1.-). Catalysed by nucleoside triphosphate diphosphatase: B9057_08405; nucleoside triphosphate pyrophosphatase: B9057_01960, B9057_13840.
Thymidine <=> dTMP. dTMP + H2O <=> Thymidine + Orthophosphate (R01569, EC 3.1.3.5, 3.1.3.89). Catalysed by 5'/3'-nucleotidase: B9057_08665; 5'-nucleotidase: B9057_13950; 5'-nucleotidase / UDP-sugar diphosphatase: B9057_09385.
3-Hydroxypimeloyl-CoA <=> 3-Oxopimeloyl-CoA. 3-Hydroxypimeloyl-CoA + NAD+ <=> 3-Oxopimeloyl-CoA + NADH + H+ (R05305, EC 1.1.1.35). Catalysed by 3-hydroxyacyl-CoA dehydrogenase / enoyl-CoA hydratase / 3-hydroxybutyryl-CoA epimerase: B9057_09450; 3-hydroxyacyl-CoA dehydrogenase: B9057_10065.
Biotin <=> Biotinyl-5'-AMP. ATP + Biotin <=> Diphosphate + Biotinyl-5'-AMP (R01074, EC 6.3.4.15). Catalysed by BirA family transcriptional regulator, biotin operon repressor / biotin---[acetyl-CoA-carboxylase] ligase: B9057_08745.
Biotinyl-5'-AMP <=> Holo-[carboxylase]. Biotinyl-5'-AMP + Apo-[carboxylase] <=> AMP + Holo-[carboxylase] (R05145, EC 6.3.4.15). Catalysed by BirA family transcriptional regulator, biotin operon repressor / biotin---[acetyl-CoA-carboxylase] ligase: B9057_08745.
(S)-Ureidoglycine <=> (S)-Ureidoglycolate. (S)-Ureidoglycine + H2O <=> (S)-Ureidoglycolate + Ammonia (R05554, EC 3.5.3.26). Catalysed by (S)-ureidoglycine aminohydrolase: B9057_04290, B9057_11350.
(S)-Ureidoglycolate <=> Urea. (S)-Ureidoglycolate <=> Glyoxylate + Urea (R00776, EC 4.3.2.3). Catalysed by ureidoglycolate lyase: B9057_04280.
Urea <=> Urea-1-carboxylate. ATP + Urea + HCO3- <=> ADP + Orthophosphate + Urea-1-carboxylate (R00774, EC 6.3.4.6). Catalysed by urea/guanidine carboxylase: B9057_15655.
Urea <=> HCO3-. Urea + 2 H2O <=> HCO3- + 2 Ammonia (R13420, EC 3.5.1.5). Catalysed by urease subunit alpha: B9057_09830; urease subunit beta: B9057_09835; urease subunit gamma: B9057_09840.
HCO3- <=> CO2. HCO3- + H+ <=> CO2 + H2O (R10092, EC 4.2.1.1). Catalysed by carbonic anhydrase: B9057_12730.
Maltose <=> D-Glucose. Maltose + H2O <=> 2 D-Glucose (R00028, EC 3.2.1.20). Catalysed by alpha-glucosidase: B9057_06665.
4a-Hydroxytetrahydrobiopterin <=> Dihydrobiopterin. 4a-Hydroxytetrahydrobiopterin <=> Dihydrobiopterin + H2O (R04734, EC 4.2.1.96). Catalysed by 4a-hydroxytetrahydrobiopterin dehydratase: B9057_12460.
L-Ornithine <=> L-Proline. L-Ornithine <=> L-Proline + Ammonia (R00671, EC 4.3.1.12). Catalysed by ornithine cyclodeaminase: B9057_07230.
Naringenin <=> Naringenin 7-O-beta-D-glucoside. Naringenin 7-O-beta-D-glucoside + H2O <=> Naringenin + beta-D-Glucose (R13081, EC 3.2.1.21). Catalysed by beta-glucosidase: B9057_03530.
(S)-4-Hydroxymandelonitrile <=> Dhurrin. Dhurrin + H2O <=> (S)-4-Hydroxymandelonitrile + beta-D-Glucose (R10035, EC 3.2.1.21). Catalysed by beta-glucosidase: B9057_03530.
Reduced FMN <=> Dimethylbenzimidazole. Reduced FMN + Oxygen <=> Dimethylbenzimidazole + D-Erythrose 4-phosphate + H2O (R09083, EC 1.13.11.79). Catalysed by 5,6-dimethylbenzimidazole synthase: B9057_11020.
S-(Hydroxymethyl)glutathione <=> S-Formylglutathione. S-(Hydroxymethyl)glutathione + NAD+ <=> S-Formylglutathione + NADH + H+ (R06983, EC 1.1.1.284). Catalysed by S-(hydroxymethyl)glutathione dehydrogenase / alcohol dehydrogenase: B9057_12760.
S-Formylglutathione <=> Formate. S-Formylglutathione + H2O <=> Formate + Glutathione (R00527, EC 3.1.2.12). Catalysed by S-formylglutathione hydrolase: B9057_12605.

This pathway is Metabolic pathways - Aestuarium zhoushanense.
KEGG pathway rbz01100
